filtered-Reactions.tbl (DriesClose/Validation-PaRMMoSaHN): octane oxidation
Organism: an organism or community that the file does not name
58 reactions and 1 gene.

- H2O + NADP + 2,5-Dioxopentanoate <=> 2 H+ + 2-Oxoglutarate + NADPH in the cytosol. 2,5-dioxopentanoate:NADP+ 5-oxidoreductase (EC 1.2.1.3, 1.1.1.70), encoded by EGBHEG_12345.
- H2O + NAD + Acetaldehyde => 2 H+ + NADH + Acetate in the cytosol. Acetaldehyde:NAD+ oxidoreductase (EC 1.2.1.3, 1.1.1.70), encoded by EGBHEG_12345.
- 2 H+ + NADH + beta-Alanine <=> H2O + NAD + 3-Aminopropanal in the cytosol. 3-aminopropanal:NAD+ oxidoreductase (EC 1.2.1.3, 1.1.1.70), encoded by EGBHEG_12345.
- ATP + CoA + Butyrate => PPi + H+ + AMP + Butyryl-CoA in the cytosol. Butanoate:CoA ligase (AMP-forming) (EC 6.2.1.3), no gene assigned.
- ATP + CoA + Palmitate => PPi + H+ + AMP + Palmitoyl-CoA in the cytosol. Palmitate:CoA ligase (AMP-forming) (EC 6.2.1.3), no gene assigned.
- H2O + NAD + D-Glyceraldehyde => 2 H+ + NADH + Glycerate in the cytosol. D-Glyceraldehyde:NAD+ oxidoreductase (EC 1.2.1.3, 1.1.1.70), encoded by EGBHEG_12345.
- H2O + NADP + 4-Aminobutanal => 2 H+ + NADPH + GABA in the cytosol. 4-Aminobutyraldehyde:NAD+ oxidoreductase (EC 1.2.1.3, 1.1.1.70), encoded by EGBHEG_12345.
- H2O + NAD + 4-Aminobutanal => 2 H+ + NADH + GABA in the cytosol. 4-aminobutanal:NAD+ 1-oxidoreductase (EC 1.2.1.3, 1.1.1.70), encoded by EGBHEG_12345.
- H2O + NAD + Indoleacetaldehyde <=> 2 H+ + NADH + Indoleacetate in the cytosol. Indole-3-acetaldehyde:NAD+ oxidoreductase (EC 1.2.1.3, 1.1.1.70), encoded by EGBHEG_12345.
- H2O + NAD + 2-Propyn-1-al <=> 2 H+ + NADH + Propynoate in the cytosol. 2-Propyn-1-al:NAD+ oxidoreductase (EC 1.2.1.3, 1.1.1.70), encoded by EGBHEG_12345.
- 2 H2O + NAD + Glucurone => 3 H+ + NADH + D-Glucarate in the cytosol. D-Glucuronolactone:NAD+ oxidoreductase (EC 1.2.1.3, 1.1.1.70), encoded by EGBHEG_12345.
- H2O + NAD + 4-Trimethylammoniobutanal <=> 2 H+ + NADH + gamma-butyrobetaine in the cytosol. 4-Trimethylammoniobutanal:NAD+ 1-oxidoreductase (EC 1.2.1.3, 1.1.1.70), encoded by EGBHEG_12345.
- H2O + NAD + Protocatechuatealdehyde <=> 2 H+ + NADH + Homoprotocatechuate in the cytosol. 3,4-Dihydroxyphenylacetaldehyde:NAD+ oxidoreductase (EC 1.2.1.3, 1.1.1.70), encoded by EGBHEG_12345.
- H2O + NAD + 3-Oxo-2-methylpropanoate <=> 2 H+ + NADH + Methylmalonate in the cytosol. (S)-Methylmalonate semialdehyde:NAD+ oxidoreductase (EC 1.2.1.3, 1.1.1.70), encoded by EGBHEG_12345.
- H2O + NAD + Imidazole acetaldehyde <=> 2 H+ + NADH + 4-Imidazoleacetate in the cytosol. Imidazole acetaldehyde:NAD+ oxidoreductase (EC 1.2.1.3, 1.1.1.70), encoded by EGBHEG_12345.
- H2O + NAD + 3alpha,7alpha-Dihydroxy-5beta-cholestan-26-al <=> 2 H+ + NADH + 3alpha,7alpha-Dihydroxy-5beta-cholestanate in the cytosol. 3alpha,7alpha-Dihydroxy-5beta-cholestan-26-al:NAD+ oxidoreductase (EC 1.2.1.3, 1.1.1.70), encoded by EGBHEG_12345.
- H2O + NAD + 3,4-Dihydroxymandelaldehyde <=> 2 H+ + NADH + Dihydroxymandelic acid in the cytosol. 3,4-Dihydroxymandelaldehyde:NAD+ oxidoreductase (EC 1.2.1.3, 1.1.1.70), encoded by EGBHEG_12345.
- H2O + NAD + 3-Methoxy-4-hydroxyphenylglycolaldehyde <=> 2 H+ + NADH + Vanillylmandelic acid in the cytosol. 3-Methoxy-4-hydroxyphenylglycolaldehyde:NAD+ oxidoreductase (EC 1.2.1.3, 1.1.1.70), encoded by EGBHEG_12345.
- H2O + NAD + 5-Hydroxyindoleacetaldehyde <=> 2 H+ + NADH + 5-Hydroxyindoleacetate in the cytosol. 5-Hydroxyindoleacetaldehyde:NAD+ oxidoreductase (EC 1.2.1.3, 1.1.1.70), encoded by EGBHEG_12345.
- H2O + NAD + N4-Acetylaminobutanal <=> 2 H+ + NADH + 4-Acetamidobutanoate in the cytosol. N4-Acetylaminobutanal:NAD+ oxidoreductase (EC 1.2.1.3, 1.1.1.70), encoded by EGBHEG_12345.
- H2O + NAD + 2-Chloroethanal <=> 2 H+ + NADH + Chloroacetic acid in the cytosol. Chloroacetaldehyde:NAD+ oxidoreductase (EC 1.2.1.3, 1.1.1.70), encoded by EGBHEG_12345.
- H2O + NAD + Perillaldehyde <=> 2 H+ + NADH + Perillic acid in the cytosol. Aldehyde:NAD+ oxidoreductase (EC 1.2.1.3, 1.1.1.70), encoded by EGBHEG_12345.
- ATP + CoA + fa1 => PPi + AMP + fa1coa in the cytosol. FACOAL140(ISO) (EC 6.2.1.3), no gene assigned.
- ATP + CoA + fa4 => PPi + AMP + fa4coa in the cytosol. FACOAL150(anteiso) (EC 6.2.1.3), no gene assigned.
- ATP + CoA + fa3 => PPi + AMP + fa3coa in the cytosol. FACOAL150(ISO) (EC 6.2.1.3), no gene assigned.
- ATP + CoA + fa6 => PPi + AMP + fa6coa in the cytosol. FACOAL160(ISO) (EC 6.2.1.3), no gene assigned.
- ATP + CoA + fa12 => PPi + AMP + fa12coa in the cytosol. FACOAL170(anteiso) (EC 6.2.1.3), no gene assigned.
- ATP + CoA + fa11 => PPi + AMP + fa11coa in the cytosol. FACOAL170(ISO) (EC 6.2.1.3), no gene assigned.
- ATP + CoA + Myristic acid => PPi + H+ + AMP + Myristoyl-CoA in the cytosol. acyl-coenzyme A ligase (EC 6.2.1.3), no gene assigned.
- ATP [cytosol] + CoA [cytosol] + H+ [extracellular space] + Decanoate [extracellular space] => PPi [cytosol] + 2 H+ [cytosol] + AMP [cytosol] + Decanoyl-CoA [cytosol]. fatty-acid-CoA ligase (decanoate transport via vectoral Co-A coupling) (EC 6.2.1.3), no gene assigned.
- ATP [cytosol] + CoA [cytosol] + H+ [extracellular space] + ddca [extracellular space] => PPi [cytosol] + 2 H+ [cytosol] + AMP [cytosol] + Lauroyl-CoA [cytosol]. fatty-acid-CoA ligase (dodecanoate transport via vectoral Co-A coupling) (EC 6.2.1.3), no gene assigned.
- ATP [cytosol] + CoA [cytosol] + H+ [extracellular space] + Myristic acid [extracellular space] => PPi [cytosol] + 2 H+ [cytosol] + AMP [cytosol] + Myristoyl-CoA [cytosol]. fatty-acid-CoA ligase (tetradecanoate transport via vectoral Co-A coupling) (EC 6.2.1.3), no gene assigned.
- ATP [cytosol] + CoA [cytosol] + H+ [extracellular space] + tetradecenoate [extracellular space] => PPi [cytosol] + H+ [cytosol] + AMP [cytosol] + Tetradecenoyl-CoA [cytosol]. fatty-acid-CoA ligase (tetradecenoate transport via vectoral Co-A coupling) (EC 6.2.1.3), no gene assigned.
- ATP [cytosol] + CoA [cytosol] + H+ [extracellular space] + Palmitate [extracellular space] => PPi [cytosol] + 2 H+ [cytosol] + AMP [cytosol] + Palmitoyl-CoA [cytosol]. fatty-acid-CoA ligase (hexadecanoate transport via vectoral Co-A coupling) (EC 6.2.1.3), no gene assigned.
- ATP [cytosol] + CoA [cytosol] + H+ [extracellular space] + hexadecenoate [extracellular space] => PPi [cytosol] + H+ [cytosol] + AMP [cytosol] + Hexadecenoyl-CoA [cytosol]. fatty-acid-CoA ligase (hexadecenoate transport via vectoral Co-A coupling) (EC 6.2.1.3), no gene assigned.
- ATP [cytosol] + CoA [cytosol] + H+ [extracellular space] + ocdca [extracellular space] => PPi [cytosol] + 2 H+ [cytosol] + AMP [cytosol] + strcoa [cytosol]. fatty-acid-CoA ligase (octadecanoate transport via vectoral Co-A coupling) (EC 6.2.1.3), no gene assigned.
- ATP [cytosol] + CoA [cytosol] + H+ [extracellular space] + octadecenoate [extracellular space] => PPi [cytosol] + H+ [cytosol] + AMP [cytosol] + Octadecenoyl-CoA [cytosol]. fatty-acid-CoA ligase (octadecenoate transport via vectoral Co-A coupling) (EC 6.2.1.3), no gene assigned.
- ATP [cytosol] + CoA [cytosol] + H+ [extracellular space] + Hexanoate [extracellular space] => PPi [cytosol] + 2 H+ [cytosol] + AMP [cytosol] + Hexanoyl-CoA [cytosol]. fatty-acid-CoA ligase (hexanoate transport via vectoral Co-A coupling) (EC 6.2.1.3), no gene assigned.
- ATP [cytosol] + CoA [cytosol] + H+ [extracellular space] + octanoate [extracellular space] => PPi [cytosol] + 2 H+ [cytosol] + AMP [cytosol] + Octanoyl-CoA [cytosol]. fatty-acid-CoA ligase (octanoate transport via vectoral Co-A coupling) (EC 6.2.1.3), no gene assigned.
- ATP + CoA + octadecynoate => PPi + AMP + Octadecynoyl-CoA in the cytosol. fatty-acid--CoA ligase (octadecynoate) (EC 6.2.1.3), no gene assigned.
- ATP + CoA + ocdca => PPi + H+ + AMP + strcoa in the cytosol. acyl-coenzyme A ligase (EC 6.2.1.3), no gene assigned.
- ATP + CoA + ddca => PPi + H+ + AMP + Lauroyl-CoA in the cytosol. acyl-coenzyme A ligase (EC 6.2.1.3), no gene assigned.
- ATP + CoA + Decanoate => PPi + H+ + AMP + Decanoyl-CoA in the cytosol. fatty-acid--CoA ligase (decanoate), peroxisomal (EC 6.2.1.3), no gene assigned.
- H2O + NAD + octanal <=> 2 H+ + NADH + octanoate in the cytosol. 1-octanal dehydrogenase (NAD+) (EC 1.2.1.3, 1.1.1.70), encoded by EGBHEG_12345.
- ATP + CoA + octanoate => PPi + H+ + AMP + Octanoyl-CoA in the cytosol. octanoyl-CoA ligase (EC 6.2.1.3), no gene assigned.
- H2O + NAD + 1-Octanal <=> 2 H+ + NADH + octanoate in the cytosol. fatty aldehyde dehydrogenase (EC 1.2.1.3, 1.1.1.70), encoded by EGBHEG_12345.
- ATP + CoA + Fatty acid (Iso-C16:1) <=> PPi + H+ + AMP + Iso-C16:1 CoA in the cytosol. fatty-acid--CoA ligase (Iso-C16:1) (EC 6.2.1.3), no gene assigned.
- ATP + CoA + Fatty acid (Anteiso-C17:1) <=> PPi + H+ + AMP + Anteiso-C17:1 CoA in the cytosol. fatty-acid--CoA ligase (anteiso-C17:1) (EC 6.2.1.3), no gene assigned.
- ATP + CoA + Fatty acid (Iso-C17:1) <=> PPi + H+ + AMP + Iso-C17:1 CoA in the cytosol. fatty-acid--CoA ligase (Iso-C17:1) (EC 6.2.1.3), no gene assigned.
- ATP + CoA + fa1 => PPi + AMP + Iso-C14:0 CoA in the cytosol. fatty-acid--CoA ligase (Iso-C14:0) (EC 6.2.1.3), no gene assigned.
- ATP + CoA + fa4 => PPi + AMP + Anteiso-C15:0 CoA in the cytosol. fatty-acid--CoA ligase (anteiso-C15:0) (EC 6.2.1.3), no gene assigned.
- ATP + CoA + fa3 => PPi + AMP + Iso-C15:0 CoA in the cytosol. fatty-acid--CoA ligase (Iso-C15:0) (EC 6.2.1.3), no gene assigned.
- ATP + CoA + fa6 => PPi + AMP + Iso-C16:0 CoA in the cytosol. fatty-acid--CoA ligase (Iso-C16:0) (EC 6.2.1.3), no gene assigned.
- ATP + CoA + fa11 => PPi + AMP + Iso-C17:0 CoA in the cytosol. fatty-acid--CoA ligase (Iso-C17:0) (EC 6.2.1.3), no gene assigned.
- ATP + CoA + Oleate => PPi + H+ + AMP + cis-octadec-9-enoyl-coa in the cytosol. acyl coa transferase (c18:1(c9)) (EC 6.2.1.3), no gene assigned.
- H2O + NADP + Acetaldehyde => 2 H+ + NADPH + Acetate in the cytosol. aldehyde dehydrogenase, putative / antiquitin, putative (EC 1.2.1.3, 1.1.1.70), encoded by EGBHEG_12345.
- H2O + NAD + 3-Butyn-1-al <=> 2 H+ + NADH + 3-Butynoate in the cytosol. 3-Butyn-1-al:NAD+ oxidoreductase (EC 1.2.1.3, 1.1.1.70), encoded by EGBHEG_12345.
- H2O + NAD + 2-Oxopropanal => 2 H+ + Pyruvate + NADH in the cytosol. ALDEHYDE DEHYDROGENASE (EC 1.2.1.3, 1.1.1.70), encoded by EGBHEG_12345.